M_Bacteroides_ovatus_ATCC_8483 (IdunBurgos/SteadierCom-Case-Studies): Arginine and proline metabolism
Organism: Bacteroides ovatus ATCC 8483
23 reactions and 27 genes.
The model file names no subsystems; reactions are grouped by the subsystem or pathway that their identifiers have in BiGG, VMH, KEGG or MetaCyc, so a group may be only a fragment of its pathway.

- N(2)-acetyl-L-ornithine + 2-Oxoglutarate <-> 2-acetamido-5-oxopentanoate + L-glutamate in the cytoplasm. acetylornithine transaminase (EC 2.6.1.11), encoded by 411476.11.3039_7.peg.
- 2-acetamido-5-oxopentanoate + NADP+ + phosphate <-> N-acetyl-L-gamma-glutamyl phosphate(3-) + H+ + NADPH in the cytoplasm. N-acetyl-g-glutamyl-phosphate reductase (EC 1.2.1.38), encoded by 411476.11.2116_5.peg.
- Acetyl-CoA + L-glutamate -> N-acetyl-L-glutamate(2-) + CoA + H+ in the cytoplasm. N-acetylglutamate synthase (EC 2.3.1.1), encoded by 411476.11.3041_3.peg.
- N-acetyl-L-glutamate(2-) + ATP -> N-acetyl-L-gamma-glutamyl phosphate(3-) + ADP in the cytoplasm. acetylglutamate kinase (EC 2.7.2.8), encoded by 411476.11.peg.2116.
- ATP + L-glutamate -> ADP + L-Glutamate 5-phosphate in the cytoplasm. glutamate 5-kinase (EC 2.7.2.11), encoded by 411476.11.2991.peg.
- L-Glutamate 5-phosphate + H+ + NADPH <-> L-Glutamate 5-semialdehyde + NADP+ + phosphate in the cytoplasm. Glutamate-5-semialdehyde dehydrogenase, reversible (EC 1.2.1.41), encoded by 411476.11.2988.peg.
- L-Glutamate 5-semialdehyde -> 1-Pyrroline-5-carboxylate + H2O + H+ in the cytoplasm. L-Glutamate 5-Semialdehyde Dehydratase (Spontaneous), no gene assigned.
- NADP+ + L-proline <-> 1-Pyrroline-5-carboxylate + 2 H+ + NADPH in the cytoplasm. L-ProlineNADP+ 5-oxidoreductase (EC 1.5.1.2), encoded by 411476.11.peg.3037 or 411476.11.peg.531.
- 2 ATP + L-glutamine + H2O + Bicarbonate -> 2 ADP + Carbamoyl phosphate + L-glutamate + 2 H+ + phosphate in the cytoplasm. Carbamoyl-Phosphate Synthase (Glutamine-Hydrolysing) (EC 6.3.5.5), encoded by 411476.11.1350_1.peg or 411476.11.3191_1.peg or 411476.11.3192_4.peg.
- N(2)-acetyl-L-ornithine + Carbamoyl phosphate -> N-Acetyl-L-citrulline + phosphate in the cytoplasm. N-acetylornithine carbamoyltransferase (EC 2.1.3.9), encoded by 411476.11.peg.2987.
- Carbamoyl phosphate + Ornithine <-> L-citrulline + H+ + phosphate in the cytoplasm. ornithine carbamoyltransferase (EC 2.1.3.3), encoded by 411476.11.2987_22.peg.
- L-aspartate + ATP + L-citrulline -> AMP + N(omega)-(L-Arginino)succinate + H+ + Diphosphate in the cytoplasm. Argininosuccinate Synthase (EC 6.3.4.5), encoded by 411476.11.3040_23.peg.
- N(omega)-(L-Arginino)succinate <-> L-arginine + Fumarate in the cytoplasm. Argininosuccinate Lyase (EC 4.3.2.1), encoded by 411476.11.1354_25.peg or 411476.11.3005_26.peg.
- L-arginine + H+ -> agmatinium(2+) + CO2 in the cytoplasm. arginine decarboxylase (EC 4.1.1.19), encoded by 411476.11.peg.2117.
- agmatinium(2+) + H2O -> N-Carbamoylputrescine + Ammonium in the cytoplasm. Agmantine deiminase (EC 3.5.3.12), encoded by 411476.11.peg.311.
- H2O + 2 H+ + N-Carbamoylputrescine -> CO2 + Ammonium + Putrescine in the cytoplasm. N-Carbamoylputrescine amidase (EC 3.5.1.53), encoded by 411476.11.peg.310.
- 2-Oxoglutarate + erythro-4-hydroxy-L-glutamate(1-) -> 4-hydroxy-2-oxoglutarate(2-) + L-glutamate in the cytoplasm. L-Erythro-4-Hydroxyglutamate:2-Oxoglutarate Aminotransferase (EC 2.6.1.1), encoded by (411476.11.peg.1419 and 411476.11.peg.2550) or 411476.11.peg.2522 or 411476.11.peg.2992 or 411476.11.peg.3460 or 411476.11.peg.3585.
- 5-Methylthioadenosine + H2O -> 5-Methylthio-D-ribose + Adenine in the cytoplasm. methylthioadenosine nucleosidase (EC 3.2.2.16), encoded by 411476.11.peg.4473.
- NAD+ + L-proline -> 1-Pyrroline-5-carboxylate + 2 H+ + NADH in the cytoplasm. L-ProlineNAD+ 5-Oxidoreductase (EC 1.5.1.2, 1.5.99.8), encoded by 411476.11.peg.3037 or 411476.11.peg.531.
- Acetyl-CoA + Spermidine -> N(1)-acetylspermidinium(2+) + CoA + H+ in the cytoplasm. Spermidine acetyltransferase (EC 2.3.1.57), encoded by 411476.11.peg.3458.
- Acetyl-CoA + Spermidine -> CoA + H+ + N(8)-acetylspermidinium(2+) in the cytoplasm. Spermidine acetyltransferase (N8) (EC 2.3.1.57, 2.6.1.29), encoded by 411476.11.peg.3458.
- H2O + N-succinyl-L-citrulline -> L-citrulline + H+ + Succinate in the cytoplasm. N-succinyl-L-citrulline desuccinylase (spontaneous), no gene assigned.
- Ornithine + Succinate -> H2O + N2-Succinyl-L-ornithine in the cytoplasm. putative succinylornthine synthesis (hypothetical reaction), no gene assigned.